One subsystem of AGORA2 Variovorax paradoxus NBRC 15149, a genome-scale metabolic model of Variovorax paradoxus NBRC 15149, version 2.01: 288 reactions (part 2 of 2).

142. Glycylphenylalanine diffusion extracellular to periplasm
   Glycylphenylalanine [extracellular space] <=> Glycylphenylalanine [periplasm]

143. Glycyl-L-phenylalanine transport via ABC system, periplasmatic
   ATP [cytosol] + Glycylphenylalanine [periplasm] + H2O [cytosol] => ADP [cytosol] + Glycylphenylalanine [cytosol] + H+ [cytosol] + phosphate [cytosol]

144. Glycylproline diffusion extracellular to periplasm
   Glycylproline [extracellular space] <=> Glycylproline [periplasm]

145. Glycyl-L-proline transport via ABC system, periplasmatic
   ATP [cytosol] + Glycylproline [periplasm] + H2O [cytosol] => ADP [cytosol] + Glycylproline [cytosol] + H+ [cytosol] + phosphate [cytosol]

146. Glycyl-L-tyrosine diffusion extracellular to periplasm
   Glycyl-L-tyrosine [extracellular space] <=> Glycyl-L-tyrosine [periplasm]

147. Glycyl-L-tyrosine transport via ABC system, periplasmatic
   ATP [cytosol] + Glycyl-L-tyrosine [periplasm] + H2O [cytosol] => ADP [cytosol] + Glycyl-L-tyrosine [cytosol] + H+ [cytosol] + phosphate [cytosol]

148. Water diffusion extracellular to periplasm
   H2O [extracellular space] <=> H2O [periplasm]

149. H2O Transport via Diffusion, periplasmatic
   H2O [periplasm] <=> H2O [cytosol]

150. Malonate diffusion extracellular to periplasm
   Malonate [extracellular space] <=> Malonate [periplasm]

151. Transport of malonate [extraorganism-cytosol](secondary symport), periplasmatic
   Malonate [periplasm] + Sodium [periplasm] <=> Malonate [cytosol] + Sodium [cytosol]

152. hexanesulfonate diffusion extracellular to periplasm
   hexanesulfonate [extracellular space] <=> hexanesulfonate [periplasm]

153. hexanesulfonate transport via ABC system, periplasmatic
   ATP [cytosol] + H2O [cytosol] + hexanesulfonate [periplasm] => ADP [cytosol] + H+ [cytosol] + hexanesulfonate [cytosol] + phosphate [cytosol]

154. Mercury (Hg+2) ABC transporter, periplasmatic
   ATP [cytosol] + H2O [cytosol] + Hg2+ [cytosol] => ADP [cytosol] + H+ [cytosol] + Hg2+ [periplasm] + phosphate [cytosol]

155. Hg2+ diffusion extracellular to periplasm
   Hg2+ [extracellular space] <=> Hg2+ [periplasm]

156. L-histidine diffusion extracellular to periplasm
   L-histidine [extracellular space] <=> L-histidine [periplasm]

157. L-histidine reversible transport via proton symport, periplasmatic
   H+ [periplasm] + L-histidine [periplasm] <=> H+ [cytosol] + L-histidine [cytosol]

158. Hypoxanthine diffusion extracellular to periplasm
   Hypoxanthine [extracellular space] <=> Hypoxanthine [periplasm]

159. Hypoxanthine Transport, periplasmatic
   Hypoxanthine [periplasm] <=> Hypoxanthine [cytosol]

160. proton diffusion extracellular to periplasm
   H+ [extracellular space] <=> H+ [periplasm]

161. L-isoleucine diffusion extracellular to periplasm
   L-isoleucine [extracellular space] <=> L-isoleucine [periplasm]

162. L-isoleucine transport via ABC system, periplasmatic
   ATP [cytosol] + H2O [cytosol] + L-isoleucine [periplasm] => ADP [cytosol] + H+ [cytosol] + L-isoleucine [cytosol] + phosphate [cytosol]

163. Isethionic acid diffusion extracellular to periplasm
   Isethionic acid [extracellular space] <=> Isethionic acid [periplasm]

164. isethionate transport via ABC system, periplasmatic
   ATP [cytosol] + H2O [cytosol] + Isethionic acid [periplasm] => ADP [cytosol] + H+ [cytosol] + Isethionic acid [cytosol] + phosphate [cytosol]

165. potassium diffusion extracellular to periplasm
   potassium [extracellular space] <=> potassium [periplasm]

166. D-lactate diffusion extracellular to periplasm
   D-lactate [extracellular space] <=> D-lactate [periplasm]

167. D-Lactate Transport via Proton Symport, periplasmatic
   H+ [periplasm] + D-lactate [periplasm] <=> H+ [cytosol] + D-lactate [cytosol]

168. L-lactate diffusion extracellular to periplasm
   L-lactate [extracellular space] <=> L-lactate [periplasm]

169. L-Lactate Reversible Transport via Proton Symport, periplasmatic
   H+ [periplasm] + L-lactate [periplasm] <=> H+ [cytosol] + L-lactate [cytosol]

170. L-cysteate(1-) diffusion extracellular to periplasm
   L-cysteate(1-) [extracellular space] <=> L-cysteate(1-) [periplasm]

171. L-cysteate transport via ABC system, periplasmatic
   L-cysteate(1-) [periplasm] + ATP [cytosol] + H2O [cytosol] => L-cysteate(1-) [cytosol] + ADP [cytosol] + H+ [cytosol] + phosphate [cytosol]

172. L-leucine diffusion extracellular to periplasm
   L-leucine [extracellular space] <=> L-leucine [periplasm]

173. L-leucine transport via ABC system, periplasmatic
   ATP [cytosol] + H2O [cytosol] + L-leucine [periplasm] => ADP [cytosol] + H+ [cytosol] + L-leucine [cytosol] + phosphate [cytosol]

174. L-leucine reversible transport via proton symport, periplasmatic
   H+ [periplasm] + L-leucine [periplasm] <=> H+ [cytosol] + L-leucine [cytosol]

175. L-lysine diffusion extracellular to periplasm
   L-lysine [extracellular space] <=> L-lysine [periplasm]

176. L-lysine transport out via proton antiport reversible, periplasmatic
   H+ [periplasm] + L-lysine [cytosol] <=> H+ [cytosol] + L-lysine [periplasm]

177. Maltohexaose diffusion extracellular to periplasm
   Maltohexaose [extracellular space] <=> Maltohexaose [periplasm]

178. maltohexaose transport via ABC system, periplasmatic
   ATP [cytosol] + H2O [cytosol] + Maltohexaose [periplasm] => ADP [cytosol] + H+ [cytosol] + Maltohexaose [cytosol] + phosphate [cytosol]

179. maltotriose diffusion extracellular to periplasm
   maltotriose [extracellular space] <=> maltotriose [periplasm]

180. Maltotriose transport via ABC system, periplasmatic, EC 3.6.3
   ATP [cytosol] + H2O [cytosol] + maltotriose [periplasm] => ADP [cytosol] + H+ [cytosol] + maltotriose [cytosol] + phosphate [cytosol]

181. Maltose diffusion extracellular to periplasm
   Maltose [extracellular space] <=> Maltose [periplasm]

182. maltose transport via ABC system, periplasmatic, EC 3.6.3.19
   ATP [cytosol] + H2O [cytosol] + Maltose [periplasm] => ADP [cytosol] + H+ [cytosol] + Maltose [cytosol] + phosphate [cytosol]

183. maltose transport via PEP:Pyr PTS, periplasmatic
   Maltose [periplasm] + Phosphoenolpyruvate [cytosol] => Maltose 6-phosphate [cytosol] + Pyruvate [cytosol]

184. (S)-malate(2-) diffusion extracellular to periplasm
   L-malate [extracellular space] <=> L-malate [periplasm]

185. L-malate reversible transport via proton symport, periplasmatic
   H+ [periplasm] + L-malate [periplasm] <=> H+ [cytosol] + L-malate [cytosol]

186. D-Mannose diffusion extracellular to periplasm
   D-Mannose [extracellular space] <=> D-Mannose [periplasm]

187. D-mannose transport via PEP:Pyr PTS, periplasmatic
   D-Mannose [periplasm] + Phosphoenolpyruvate [cytosol] => D-Mannose 6-phosphate [cytosol] + Pyruvate [cytosol]

188. L-methionyl-L-alanine diffusion extracellular to periplasm
   L-methionyl-L-alanine [extracellular space] <=> L-methionyl-L-alanine [periplasm]

189. L-methionyl-L-alanine transport via ABC system, periplasmatic
   ATP [cytosol] + H2O [cytosol] + L-methionyl-L-alanine [periplasm] => ADP [cytosol] + H+ [cytosol] + L-methionyl-L-alanine [cytosol] + phosphate [cytosol]

190. L-methionine-R-sulfoxide diffusion extracellular to periplasm
   L-methionine-R-sulfoxide [extracellular space] <=> L-methionine-R-sulfoxide [periplasm]

191. L-methionine R-oxide transport via ABC system, periplasmatic
   ATP [cytosol] + H2O [cytosol] + L-methionine-R-sulfoxide [periplasm] => ADP [cytosol] + H+ [cytosol] + L-methionine-R-sulfoxide [cytosol] + phosphate [cytosol]

192. L-Methionine Sulfoxide diffusion extracellular to periplasm
   L-Methionine Sulfoxide [extracellular space] <=> L-Methionine Sulfoxide [periplasm]

193. L-methionine S-oxide transport via ABC system, periplasmatic
   ATP [cytosol] + H2O [cytosol] + L-Methionine Sulfoxide [periplasm] => ADP [cytosol] + H+ [cytosol] + L-Methionine Sulfoxide [cytosol] + phosphate [cytosol]

194. D-Methionine diffusion extracellular to periplasm
   D-Methionine [extracellular space] <=> D-Methionine [periplasm]

195. D-methionine transport via ABC system, periplasmatic
   ATP [cytosol] + H2O [cytosol] + D-Methionine [periplasm] => ADP [cytosol] + H+ [cytosol] + D-Methionine [cytosol] + phosphate [cytosol]

196. L-methionine diffusion extracellular to periplasm
   L-methionine [extracellular space] <=> L-methionine [periplasm]

197. L-methionine transport via ABC system, periplasmatic
   ATP [cytosol] + H2O [cytosol] + L-methionine [periplasm] => ADP [cytosol] + H+ [cytosol] + L-methionine [cytosol] + phosphate [cytosol]

198. magnesium diffusion extracellular to periplasm
   magnesium [extracellular space] <=> magnesium [periplasm]

199. magnesium transport via ABC system, periplasmatic
   ATP [cytosol] + H2O [cytosol] + magnesium [periplasm] => ADP [cytosol] + H+ [cytosol] + magnesium [cytosol] + phosphate [cytosol]

200. magnesium transport in/out via permease (no H+), periplasmatic
   magnesium [cytosol] <=> magnesium [periplasm]

201. Mn2+ diffusion extracellular to periplasm
   Mn2+ [extracellular space] <=> Mn2+ [periplasm]

202. manganese transport in via proton symport, periplasmatic
   H+ [periplasm] + Mn2+ [periplasm] => H+ [cytosol] + Mn2+ [cytosol]

203. D-Mannitol diffusion extracellular to periplasm
   D-Mannitol [extracellular space] <=> D-Mannitol [periplasm]

204. mannitol transport via PEP:Pyr PTS, periplasmatic
   D-Mannitol [periplasm] + Phosphoenolpyruvate [cytosol] => D-Mannitol 1-phosphate [cytosol] + Pyruvate [cytosol]

205. 3-(n-Morpholino)Propanesulfonic Acid diffusion extracellular to periplasm
   3-(n-Morpholino)Propanesulfonic Acid [extracellular space] <=> 3-(n-Morpholino)Propanesulfonic Acid [periplasm]

206. MOPS transport via ABC system, periplasmatic
   ATP [cytosol] + H2O [cytosol] + 3-(n-Morpholino)Propanesulfonic Acid [periplasm] => ADP [cytosol] + H+ [cytosol] + 3-(n-Morpholino)Propanesulfonic Acid [cytosol] + phosphate [cytosol]

207. Menaquinone 7 diffusion extracellular to periplasm
   Menaquinone 7 [extracellular space] <=> Menaquinone 7 [periplasm]

208. Menaquinone secretion (menaquinone 7), periplasmatic
   Menaquinone 7 [periplasm] => Menaquinone 7 [cytosol]

209. methanesulfonate diffusion extracellular to periplasm
   methanesulfonate [extracellular space] <=> methanesulfonate [periplasm]

210. methanesulfonate transport via ABC system (periplasm), periplasmatic
   ATP [cytosol] + H2O [cytosol] + methanesulfonate [periplasm] => ADP [cytosol] + H+ [cytosol] + methanesulfonate [cytosol] + phosphate [cytosol]

211. Nitrous oxide diffusion extracellular to periplasm
   Nitrous oxide [extracellular space] <=> Nitrous oxide [periplasm]

212. Sodium diffusion extracellular to periplasm
   Sodium [extracellular space] <=> Sodium [periplasm]

213. Sodium Proton Antiporter (H:Na Is 1:1), periplasmatic
   H+ [periplasm] + Sodium [cytosol] <=> H+ [cytosol] + Sodium [periplasm]

214. Transport of Ammonium ion, periplasmatic
   Ammonium [periplasm] <=> Ammonium [cytosol]

215. Ammonium diffusion extracellular to periplasm
   Ammonium [extracellular space] <=> Ammonium [periplasm]

216. NMN diffusion extracellular to periplasm
   NMN [extracellular space] <=> NMN [periplasm]

217. NMN permease, periplasmatic
   NMN [periplasm] => NMN [cytosol]

218. Nitrite diffusion extracellular to periplasm
   Nitrite [extracellular space] <=> Nitrite [periplasm]

219. nitrite transport in via proton symport, reversible, periplasmatic
   H+ [periplasm] + Nitrite [periplasm] <=> H+ [cytosol] + Nitrite [cytosol]

220. Nitrate diffusion extracellular to periplasm
   Nitrate [extracellular space] <=> Nitrate [periplasm]

221. nitrate transport via ABC system, periplasmatic, EC 3.6.3.26
   ATP [cytosol] + H2O [cytosol] + Nitrate [periplasm] => ADP [cytosol] + H+ [cytosol] + Nitrate [cytosol] + phosphate [cytosol]

222. nitrate transport in via proton symport, periplasmatic
   H+ [periplasm] + Nitrate [periplasm] => H+ [cytosol] + Nitrate [cytosol]

223. Nitric oxide diffusion extracellular to periplasm
   Nitric oxide [extracellular space] <=> Nitric oxide [periplasm]

224. O2 transport in via diffusion, periplasmatic
   O2 [periplasm] => O2 [cytosol]

225. O2 diffusion extracellular to periplasm
   O2 [extracellular space] <=> O2 [periplasm]

226. octadecanoate (n-C18:0) diffusion extracellular to periplasm
   octadecanoate (n-C18:0) [extracellular space] <=> octadecanoate (n-C18:0) [periplasm]

227. Octadecanoate transport via proton symport, periplasmatic
   H+ [periplasm] + octadecanoate (n-C18:0) [periplasm] => H+ [cytosol] + octadecanoate (n-C18:0) [cytosol]

228. Oxalate secretion by diffusion, periplasmatic
   oxalate(2-) [cytosol] => oxalate(2-) [periplasm]

229. oxalate(2-) diffusion extracellular to periplasm
   oxalate(2-) [extracellular space] <=> oxalate(2-) [periplasm]

230. Lead diffusion extracellular to periplasm
   Lead [extracellular space] <=> Lead [periplasm]

231. Lead (Pb+2) ABC transporter, periplasmatic
   ATP [cytosol] + H2O [cytosol] + Lead [cytosol] => ADP [cytosol] + H+ [cytosol] + Lead [periplasm] + phosphate [cytosol]

232. Protoheme diffusion extracellular to periplasm
   Protoheme [extracellular space] <=> Protoheme [periplasm]

233. Heme transport via ABC system, periplasmatic
   ATP [cytosol] + H2O [cytosol] + Protoheme [periplasm] => ADP [cytosol] + H+ [cytosol] + Protoheme [cytosol] + phosphate [cytosol]

234. L-phenylalanine diffusion extracellular to periplasm
   L-phenylalanine [extracellular space] <=> L-phenylalanine [periplasm]

235. L-phenylalanine reversible transport via proton symport, periplasmatic
   H+ [periplasm] + L-phenylalanine [periplasm] <=> H+ [cytosol] + L-phenylalanine [cytosol]

236. keto-phenylpyruvate diffusion extracellular to periplasm
   keto-phenylpyruvate [extracellular space] <=> keto-phenylpyruvate [periplasm]

237. Phenylpyruvate transport in via proton symport reversible, periplasmatic
   H+ [periplasm] + keto-phenylpyruvate [periplasm] <=> H+ [cytosol] + keto-phenylpyruvate [cytosol]

238. phosphate transport via ABC system, periplasmatic
   ATP [cytosol] + H2O [cytosol] + phosphate [periplasm] => ADP [cytosol] + H+ [cytosol] + 2 phosphate [cytosol]

239. PIt6b irreversible, periplasmatic
   H+ [periplasm] + phosphate [periplasm] => H+ [cytosol] + phosphate [cytosol]

240. PIt7ir, periplasmatic
   3 Sodium [periplasm] + phosphate [periplasm] => 3 Sodium [cytosol] + phosphate [cytosol]

241. hydrogenphosphate diffusion extracellular to periplasm
   phosphate [extracellular space] <=> phosphate [periplasm]

242. Diphosphate exporter, periplasmatic
   Diphosphate [cytosol] => Diphosphate [periplasm]

243. Diphosphate diffusion extracellular to periplasm
   Diphosphate [extracellular space] <=> Diphosphate [periplasm]

244. L-proline diffusion extracellular to periplasm
   L-proline [extracellular space] <=> L-proline [periplasm]

245. Transport of Proline via Pat4, periplasmatic
   L-proline [periplasm] <=> L-proline [cytosol]

246. L-proline transport via ABC system, periplasmatic
   ATP [cytosol] + H2O [cytosol] + L-proline [periplasm] => ADP [cytosol] + H+ [cytosol] + phosphate [cytosol] + L-proline [cytosol]

247. L proline transport in via proton symport, periplasmatic
   H+ [periplasm] + L-proline [periplasm] => H+ [cytosol] + L-proline [cytosol]

248. Putrescine diffusion extracellular to periplasm
   Putrescine [extracellular space] <=> Putrescine [periplasm]

249. Putrescine-ABC transport, periplasmatic, EC 3.6.3.31
   ATP [cytosol] + H2O [cytosol] + Putrescine [periplasm] => ADP [cytosol] + H+ [cytosol] + phosphate [cytosol] + Putrescine [cytosol]

250. putrescine transport in via proton symport, periplasmatic
   H+ [periplasm] + Putrescine [periplasm] <=> H+ [cytosol] + Putrescine [cytosol]

251. pyruvate diffusion extracellular to periplasm
   Pyruvate [extracellular space] <=> Pyruvate [periplasm]

252. D-ribose diffusion extracellular to periplasm
   D-ribose [extracellular space] <=> D-ribose [periplasm]

253. D-ribose transport via ABC system, periplasmatic, EC 3.6.3.17
   ATP [cytosol] + H2O [cytosol] + D-ribose [periplasm] => ADP [cytosol] + H+ [cytosol] + phosphate [cytosol] + D-ribose [cytosol]

254. D-ribose transport out via ABC system, periplasmatic
   ATP [cytosol] + H2O [cytosol] + D-ribose [cytosol] => ADP [cytosol] + H+ [cytosol] + phosphate [cytosol] + D-ribose [periplasm]

255. Salicin diffusion extracellular to periplasm
   Salicin [extracellular space] <=> Salicin [periplasm]

256. salicin transport via PEP:Pyr PTS, periplasmatic
   Phosphoenolpyruvate [cytosol] + Salicin [periplasm] => Pyruvate [cytosol] + Salicin 6-phosphate [cytosol]

257. D-glucitol diffusion extracellular to periplasm
   D-glucitol [extracellular space] <=> D-glucitol [periplasm]

258. D sorbitol transport via PEPPyr PTS, periplasmatic
   Phosphoenolpyruvate [cytosol] + D-glucitol [periplasm] => Pyruvate [cytosol] + D-Sorbitol 6-phosphate [cytosol]

259. D sorbitol transport in via proton symport, periplasmatic
   H+ [periplasm] + D-glucitol [periplasm] <=> H+ [cytosol] + D-glucitol [cytosol]

260. L-serine diffusion extracellular to periplasm
   L-serine [extracellular space] <=> L-serine [periplasm]

261. L-serine reversible transport via proton symport, periplasmatic
   H+ [periplasm] + L-serine [periplasm] <=> H+ [cytosol] + L-serine [cytosol]

262. sulfate diffusion extracellular to periplasm
   sulfate [extracellular space] <=> sulfate [periplasm]

263. sulfate transport in via proton symport, periplasmatic
   H+ [periplasm] + sulfate [periplasm] <=> H+ [cytosol] + sulfate [cytosol]

264. sulfate transport via ABC system, periplasmatic, EC 3.6.3.25
   ATP [cytosol] + H2O [cytosol] + sulfate [periplasm] => ADP [cytosol] + H+ [cytosol] + phosphate [cytosol] + sulfate [cytosol]

265. Spermidine diffusion extracellular to periplasm
   Spermidine [extracellular space] <=> Spermidine [periplasm]

266. spermidine transport via ABC system, periplasmatic, EC 3.6.3.31
   ATP [cytosol] + H2O [cytosol] + Spermidine [periplasm] => ADP [cytosol] + H+ [cytosol] + phosphate [cytosol] + Spermidine [cytosol]

267. Succinate diffusion extracellular to periplasm
   Succinate [extracellular space] <=> Succinate [periplasm]

268. succinate transport via proton symport, periplasmatic
   H+ [periplasm] + Succinate [periplasm] <=> H+ [cytosol] + Succinate [cytosol]

269. Sucrose diffusion extracellular to periplasm
   Sucrose [extracellular space] <=> Sucrose [periplasm]

270. sucrose transport via PEP:Pyr PTS, periplasmatic
   Phosphoenolpyruvate [cytosol] + Sucrose [periplasm] => Pyruvate [cytosol] + Sucrose 6-phosphate [cytosol]

271. sulfoacetate diffusion extracellular to periplasm
   sulfoacetate [extracellular space] <=> sulfoacetate [periplasm]

272. sulfoacetate transport via ABC system, periplasmatic
   ATP [cytosol] + H2O [cytosol] + sulfoacetate [periplasm] => ADP [cytosol] + H+ [cytosol] + phosphate [cytosol] + sulfoacetate [cytosol]

273. Taurine diffusion extracellular to periplasm
   Taurine [extracellular space] <=> Taurine [periplasm]

274. taurine transport via ABC system, periplasmatic, EC 3.6.3.36
   ATP [cytosol] + H2O [cytosol] + Taurine [periplasm] => ADP [cytosol] + H+ [cytosol] + phosphate [cytosol] + Taurine [cytosol]

275. Trehalose diffusion extracellular to periplasm
   Trehalose [extracellular space] <=> Trehalose [periplasm]

276. trehalose transport via PEP:Pyr PTS, periplasmatic, EC 2.7.1.69
   Phosphoenolpyruvate [cytosol] + Trehalose [periplasm] => Pyruvate [cytosol] + alpha,alpha-Trehalose 6-phosphate [cytosol]

277. thiosulfate(2-) diffusion extracellular to periplasm
   thiosulfate(2-) [extracellular space] <=> thiosulfate(2-) [periplasm]

278. thiosulfate transport via ABC system, periplasmatic, EC 3.6.3.25
   ATP [cytosol] + H2O [cytosol] + thiosulfate(2-) [periplasm] => ADP [cytosol] + H+ [cytosol] + phosphate [cytosol] + thiosulfate(2-) [cytosol]

279. tetradecanoate (n-C14:0) diffusion extracellular to periplasm
   tetradecanoate (n-C14:0) [extracellular space] <=> tetradecanoate (n-C14:0) [periplasm]

280. Tetradecanoate (Transport), periplasmatic
   tetradecanoate (n-C14:0) [periplasm] <=> tetradecanoate (n-C14:0) [cytosol]

281. uracil diffusion extracellular to periplasm
   uracil [extracellular space] <=> uracil [periplasm]

282. uracil transport in via proton symport, periplasmatic
   H+ [periplasm] + uracil [periplasm] => H+ [cytosol] + uracil [cytosol]

283. L-valine diffusion extracellular to periplasm
   L-valine [extracellular space] <=> L-valine [periplasm]

284. L-valine transport via ABC system, periplasmatic
   ATP [cytosol] + H2O [cytosol] + L-valine [periplasm] => ADP [cytosol] + H+ [cytosol] + phosphate [cytosol] + L-valine [cytosol]

285. Xanthine diffusion extracellular to periplasm
   Xanthine [extracellular space] <=> Xanthine [periplasm]

286. xanthine transport in via proton symport, periplasmatic
   H+ [periplasm] + Xanthine [periplasm] <=> H+ [cytosol] + Xanthine [cytosol]

287. aldehydo-D-xylose diffusion extracellular to periplasm
   aldehydo-D-xylose [extracellular space] <=> aldehydo-D-xylose [periplasm]

288. D-xylose transport via ABC system, periplasmatic
   ATP [cytosol] + H2O [cytosol] + aldehydo-D-xylose [periplasm] => ADP [cytosol] + H+ [cytosol] + phosphate [cytosol] + aldehydo-D-xylose [cytosol]

Subsystem: Transport, periplasmatic